Riboflavin metabolism in [Firmicutes] bacterium CAG:449 (metagenomic species pangenome msp_0886)
Subsystem of Gut microbiome atlas model msp_0886, a genome-scale metabolic model of [Firmicutes] bacterium CAG:449 (metagenomic species pangenome msp_0886). It holds 6 reactions.
The model file names no subsystems; reactions are grouped by the subsystem or pathway that their identifiers have in BiGG, VMH, KEGG or MetaCyc, so a group may be only a fragment of its pathway.

1. 2,5-Diamino-6-hydroxy-4-(5-phosphoribosylamino)-pyrimidine, EC 3.5.4.26
   H2O + H+ + 2,5-Diamino-6-(5'-phosphoribosylamino)-4-pyrimidineone => NH3 + 5-Amino-6--5-phosphoribosylaminouracil  (cytosol)

2. 5-amino-6-(5-phosphoribitylamino)uracil:NADP+ 1'-oxidoreductase, EC 1.1.1.193
   NADPH + H+ + 5-Amino-6--5-phosphoribosylaminouracil => NADP + 5-Amino-6--5-phosphoribitylaminouracil  (cytosol)

3. pyrimidine phosphatase, EC 3.1.3.-
   H2O + 5-Amino-6--5-phosphoribitylaminouracil => Phosphate + H+ + 4--1-D-Ribitylamino-5-aminouracil  (cytosol)

4. ATP:FMN adenylyltransferase, EC 2.7.7.2
   ATP + FMN => PPi + FAD  (cytosol)

5. Riboflavin-5-phosphate phosphohydrolase (acid optimum), EC 3.1.3.2
   H2O + FMN => Phosphate + H+ + Riboflavin  (cytosol)

6. ATP:riboflavin 5'-phosphotransferase, EC 2.7.1.26
   ATP + Riboflavin => ADP + FMN  (cytosol)